Pathway: Folate biosynthesis - Listeria monocytogenes CLIP 80459 (serotype 4b)
KEGG pathway lmc00790
Organism: Listeria monocytogenes CLIP 80459 (serotype 4b) (Prokaryotes > Bacteria > Bacilli > Listeria)
The steps and any description are KEGG's general ones. This genome's genes are matched to them by orthology.
Class: Metabolism > Metabolism of cofactors and vitamins

[Tetrahydrofolate biosynthesis, GTP => THF (module M00126, complete in this genome)]
Step 1: GTP => Formamidopyrimidine nucleoside triphosphate. GTP + H2O <=> Formamidopyrimidine nucleoside triphosphate (R00428, EC 3.5.4.16). Catalysed by GTP cyclohydrolase IA: Lm4b_01950.
Step 2: Formamidopyrimidine nucleoside triphosphate => 2,5-Diaminopyrimidine nucleoside triphosphate. Formamidopyrimidine nucleoside triphosphate + H2O <=> 2,5-Diaminopyrimidine nucleoside triphosphate + Formate (R05046, EC 3.5.4.16). Catalysed by GTP cyclohydrolase IA: Lm4b_01950.
Step 3: 2,5-Diaminopyrimidine nucleoside triphosphate <=> 2,5-Diamino-6-(5'-triphosphoryl-3',4'-trihydroxy-2'-oxopentyl)-amino-4-oxopyrimidine (R05048, EC 3.5.4.16). Catalysed by GTP cyclohydrolase IA: Lm4b_01950.
Step 4: 2,5-Diamino-6-(5'-triphosphoryl-3',4'-trihydroxy-2'-oxopentyl)-amino-4-oxopyrimidine => 7,8-Dihydroneopterin 3'-triphosphate. 7,8-Dihydroneopterin 3'-triphosphate + H2O <=> 2,5-Diamino-6-(5'-triphosphoryl-3',4'-trihydroxy-2'-oxopentyl)-amino-4-oxopyrimidine (R04639, EC 3.5.4.16). Catalysed by GTP cyclohydrolase IA: Lm4b_01950.
Step 5: 7,8-Dihydroneopterin 3'-triphosphate => Dihydroneopterin phosphate. 7,8-Dihydroneopterin 3'-triphosphate + H2O <=> Dihydroneopterin phosphate + Diphosphate (R04638, EC 3.6.1.67). Catalysed by dihydroneopterin triphosphate diphosphatase: Lm4b_02673.
Step 6: Dihydroneopterin phosphate => 7,8-Dihydroneopterin. Reaction R04621. No gene is listed for this step.
Step 7: 7,8-Dihydroneopterin => 6-(Hydroxymethyl)-7,8-dihydropterin. 7,8-Dihydroneopterin <=> Glycolaldehyde + 6-(Hydroxymethyl)-7,8-dihydropterin (R03504, EC 4.1.2.25). Catalysed by 7,8-dihydroneopterin aldolase/epimerase/oxygenase: folA (Lm4b_00223).
Step 8: 6-(Hydroxymethyl)-7,8-dihydropterin => 6-Hydroxymethyl-7,8-dihydropterin diphosphate. ATP + 6-(Hydroxymethyl)-7,8-dihydropterin <=> AMP + 6-Hydroxymethyl-7,8-dihydropterin diphosphate (R03503, EC 2.7.6.3). Catalysed by 2-amino-4-hydroxy-6-hydroxymethyldihydropteridine diphosphokinase: folK (Lm4b_00224).
Step 9: From the product of step 7: 6-(Hydroxymethyl)-7,8-dihydropterin => Dihydropteroate. 6-(Hydroxymethyl)-7,8-dihydropterin + 4-Aminobenzoate <=> Dihydropteroate + H2O (R03066, EC 2.5.1.15). Catalysed by dihydropteroate synthase: sul (Lm4b_00222).
Step 10: From the product of step 8: 6-Hydroxymethyl-7,8-dihydropterin diphosphate => Dihydropteroate. 6-Hydroxymethyl-7,8-dihydropterin diphosphate + 4-Aminobenzoate <=> Diphosphate + Dihydropteroate (R03067, EC 2.5.1.15). Catalysed by dihydropteroate synthase: sul.
Step 11: Dihydropteroate => Dihydrofolate. ATP + Dihydropteroate + L-Glutamate <=> ADP + Orthophosphate + Dihydrofolate (R02237, EC 6.3.2.12, 6.3.2.17). Catalysed by dihydrofolate synthase / folylpolyglutamate synthase: folC (Lm4b_01562).
Step 12: Dihydrofolate <=> Tetrahydrofolate. Tetrahydrofolate + NAD+ <=> Dihydrofolate + NADH + H+ (R00936, EC 1.5.1.3). Catalysed by dihydrofolate reductase: Lm4b_01890. Alternatively: Tetrahydrofolate + NADP+ <=> Dihydrofolate + NADPH + H+ (R00939, EC 1.5.1.3). Catalysed by dihydrofolate reductase: Lm4b_01890.

[Molybdenum cofactor biosynthesis, GTP => molybdenum cofactor (module M00880, complete in this genome)]
Step 1: GTP => (8S)-3',8-Cyclo-7,8-dihydroguanosine 5'-triphosphate. GTP + S-Adenosyl-L-methionine + Reduced acceptor <=> (8S)-3',8-Cyclo-7,8-dihydroguanosine 5'-triphosphate + 5'-Deoxyadenosine + L-Methionine + Acceptor (R09394, EC 4.1.99.22). Catalysed by GTP 3',8-cyclase: Lm4b_01067.
Step 2: (8S)-3',8-Cyclo-7,8-dihydroguanosine 5'-triphosphate => Precursor Z. (8S)-3',8-Cyclo-7,8-dihydroguanosine 5'-triphosphate + H2O <=> Precursor Z + Diphosphate (R11372, EC 4.6.1.17). Catalysed by cyclic pyranopterin monophosphate synthase: Lm4b_01066.
Step 3: Precursor Z => Molybdopterin. Precursor Z + 2 Thiocarboxy-[sulfur-carrier protein] <=> Molybdopterin + 2 Sulfur-carrier protein (R09395, EC 2.8.1.12). Catalysed by molybdopterin synthase catalytic subunit: Lm4b_01064.
Step 4: Molybdopterin => Adenylated molybdopterin. ATP + Molybdopterin <=> Diphosphate + Adenylated molybdopterin (R09726, EC 2.7.7.75). Catalysed by molybdopterin adenylyltransferase: Lm4b_01068.
Step 5: Adenylated molybdopterin => Molybdoenzyme molybdenum cofactor. Adenylated molybdopterin + Molybdate <=> Molybdoenzyme molybdenum cofactor + AMP + H2O (R09735, EC 2.10.1.1). Catalysed by molybdopterin molybdotransferase: Lm4b_01062.

[Further reactions]
* 7,8-Dihydroneopterin => 7,8-Dihydroxanthopterin. 7,8-Dihydroneopterin + Oxygen <=> 7,8-Dihydroxanthopterin + Formate + Glycolaldehyde (R11037, EC 1.13.11.81). Catalysed by 7,8-dihydroneopterin aldolase/epimerase/oxygenase: folA.
* 7,8-Dihydroneopterin <=> 7,8-Dihydromonapterin (R11073, EC 5.1.99.8). Catalysed by 7,8-dihydroneopterin aldolase/epimerase/oxygenase: folA.
* Dihydrofolate <=> Folate. Dihydrofolate + NAD+ <=> Folate + NADH + H+ (R02235, EC 1.5.1.3). Catalysed by dihydrofolate reductase: Lm4b_01890.
* Folate => Tetrahydrofolate. Tetrahydrofolate + 2 NAD+ <=> Folate + 2 NADH + 2 H+ (R00937, EC 1.5.1.3). Catalysed by dihydrofolate reductase: Lm4b_01890.
* Tetrahydrofolate <=> THF-L-glutamate. ATP + Tetrahydrofolate + L-Glutamate <=> ADP + Orthophosphate + THF-L-glutamate (R00942, EC 6.3.2.17). Catalysed by dihydrofolate synthase / folylpolyglutamate synthase: folC.
* Folate => Tetrahydrofolate. Tetrahydrofolate + 2 NADP+ <=> Folate + 2 NADPH + 2 H+ (R00940, EC 1.5.1.3). Catalysed by dihydrofolate reductase: Lm4b_01890.
* Dihydrofolate <=> Folate. Dihydrofolate + NADP+ <=> Folate + NADPH + H+ (R02236, EC 1.5.1.3). Catalysed by dihydrofolate reductase: Lm4b_01890.
* 7,8-Dihydrobiopterin => Tetrahydrobiopterin. Tetrahydrobiopterin + NADP+ <=> 7,8-Dihydrobiopterin + NADPH + H+ (R11765, EC 1.5.1.3). Catalysed by dihydrofolate reductase: Lm4b_01890.
* Molybdoenzyme molybdenum cofactor => Guanylyl molybdenum cofactor. Molybdoenzyme molybdenum cofactor + GTP <=> Guanylyl molybdenum cofactor + Diphosphate (R11581, EC 2.7.7.77). Catalysed by molybdenum cofactor guanylyltransferase: Lm4b_01058.
* Chorismate => 4-Amino-4-deoxychorismate. Chorismate + L-Glutamine <=> 4-Amino-4-deoxychorismate + L-Glutamate (R01716, EC 2.6.1.85). Catalysed by para-aminobenzoate synthetase / 4-amino-4-deoxychorismate lyase: Lm4b_02724.
* 4-Amino-4-deoxychorismate => 4-Aminobenzoate. 4-Amino-4-deoxychorismate <=> 4-Aminobenzoate + Pyruvate (R05553, EC 4.1.3.38). Catalysed by para-aminobenzoate synthetase / 4-amino-4-deoxychorismate lyase: Lm4b_02724.
* THF-polyglutamate <=> THF-polyglutamate. ATP + THF-polyglutamate(n) + L-Glutamate <=> ADP + Orthophosphate + THF-polyglutamate(n+1) (R04241, EC 6.3.2.17). Catalysed by dihydrofolate synthase / folylpolyglutamate synthase: folC.

[Compounds on the reference map, across all species]
GTP; Tetrahydrofolate; 5-Phospho-alpha-D-ribose 1-diphosphate; 4-Hydroxybenzoate; Chorismate; Glycolaldehyde; Dihydrobiopterin; Tetrahydrobiopterin; Dihydrofolate; Folate; 4-Aminobenzoate; Sepiapterin; Dihydropteroate; 5,6,7,8-Tetrahydromethanopterin; 6-(Hydroxymethyl)-7,8-dihydropterin; 2,5-Diamino-6-(5-phospho-D-ribosylamino)pyrimidin-4(3H)-one; Pyrimidodiazepine; 7,8-Dihydrobiopterin; THF-polyglutamate; 6-Pyruvoyltetrahydropterin; 6-Lactoyl-5,6,7,8-tetrahydropterin; 6-Hydroxymethyl-7,8-dihydropterin diphosphate; 7,8-Dihydroneopterin; 7,8-Dihydroneopterin 3'-triphosphate; Formamidopyrimidine nucleoside triphosphate; 2,5-Diaminopyrimidine nucleoside triphosphate; Molybdopterin; Dihydroneopterin phosphate; Neopterin; 7,8-Dihydromethanopterin; 2,5-Diamino-6-(5'-triphosphoryl-3',4'-trihydroxy-2'-oxopentyl)-amino-4-oxopyrimidine; Biopterin; THF-L-glutamate; 4-Amino-4-deoxychorismate; 4a-Hydroxytetrahydrobiopterin; 7-Cyano-7-carbaguanine; 7-Aminomethyl-7-carbaguanine; Molybdoenzyme molybdenum cofactor; Precursor Z; Tetrahydrosarcinapterin; Adenylated molybdopterin; Guanylyl molybdenum cofactor; 6-Carboxy-5,6,7,8-tetrahydropterin; 7-Carboxy-7-carbaguanine; L-threo-Tetrahydrobiopterin; 4-(beta-D-Ribofuranosyl)aniline 5'-phosphate; N-[(7,8-Dihydropterin-6-yl)methyl]-4-(beta-D-ribofuranosyl)aniline 5'-phosphate; 7,8-Dihydroneopterin 2'-phosphate; 7,8-Dihydroneopterin 2',3'-cyclic phosphate; 5,6,7,8-Tetrahydromonapterin; 7,8-Dihydromonapterin; 7,8-Dihydroxanthopterin; 7,8-Dihydromonapterin 3'-triphosphate; 4-(beta-D-Ribofuranosyl)phenol 5'-phosphate; (8S)-3',8-Cyclo-7,8-dihydroguanosine 5'-triphosphate; Cytidylyl molybdenum cofactor; Thio-molybdenum cofactor; 6-(1'-Hydroxy-2'-oxopropyl)-tetrahydropterin

[Modules complete in this genome]
* Tetrahydrofolate biosynthesis, GTP => THF (M00126)
* Molybdenum cofactor biosynthesis, GTP => molybdenum cofactor (M00880)

[Related pathways]
* Purine metabolism; Benzoate degradation; Phenylalanine, tyrosine and tryptophan biosynthesis; One carbon pool by folate; Methane metabolism
